oh2_transposed_filled_constrained (YahyaFarooqi/AntiGEM): Valine, leucine, and isoleucine metabolism
Organism: Bacillus subtilis subsp. subtilis str. 168
15 reactions and 14 genes.
The model file names no subsystems; reactions are grouped by the subsystem or pathway that their identifiers have in BiGG, VMH, KEGG or MetaCyc, so a group may be only a fragment of its pathway.

1. Acyl CoA dehydrogenase  isobutyryl CoA (ACOADH2), EC 1.3.99.2
   2 Isobutyryl-CoA + O2 => 2 2-Methylprop-2-enoyl-CoA + 2 H2O  (cytosol)
   Genes: ydbM or ldeJ or fadE

2. Acetolactate synthase (ACLS), EC 2.2.1.6
   H+ + 2 Pyruvate => (S)-2-Acetolactate + CO2  (cytosol)
   Genes: (ilvB and ilvH) or alsS

3. Ketol-acid reductoisomerase (2,3-dihydroxy-3-methylbutanoate) (KARA1), EC 1.1.1.86, 1.1.1.383
   (S)-2-Acetolactate + H+ + NADPH => (R)-2,3-Dihydroxy-3-methylbutanoate + NADP+  (cytosol)
   Genes: ilvC

4. Dihydroxy-acid dehydratase (2,3-dihydroxy-3-methylbutanoate) (DHAD1), EC 4.2.1.9
   (R)-2,3-Dihydroxy-3-methylbutanoate => 3-Methyl-2-oxobutanoate + H2O  (cytosol)
   Genes: ilvD

5. 2-isopropylmalate synthase (IPPS), EC 2.3.3.13
   3-Methyl-2-oxobutanoate + Acetyl-CoA + H2O => 3-Carboxy-3-hydroxy-4-methylpentanoate + CoA + H+  (cytosol)
   Genes: leuA

6. 2-isopropylmalate hydratase (IPPMIb), EC 4.2.1.33
   3-Carboxy-3-hydroxy-4-methylpentanoate => 2-Isopropylmaleate + H2O  (cytosol)
   Genes: leuC and leuD

7. 3-isopropylmalate dehydratase (IPPMIa), EC 4.2.1.33
   2-Isopropylmaleate + H2O => 3-Carboxy-2-hydroxy-4-methylpentanoate  (cytosol)
   Genes: leuC and leuD

8. 3-isopropylmalate dehydrogenase (IPMD), EC 1.1.1.85
   3-Carboxy-2-hydroxy-4-methylpentanoate + NAD+ => 3-Carboxy-4-methyl-2-oxopentanoate + H+ + NADH  (cytosol)
   Genes: leuB

9. 2-Oxo-4-methyl-3-carboxypentanoate decarboxylation (OMCDC), EC 1.1.1.85
   3-Carboxy-4-methyl-2-oxopentanoate + H+ => 4-Methyl-2-oxopentanoate + CO2  (cytosol)

10. Leucine transaminase (LEUTA), EC 2.6.1.42, 2.6.1.6, 2.6.1.67
   4-Methyl-2-oxopentanoate + L-Glutamate => 2-Oxoglutarate + L-Leucine  (cytosol)
   Genes: ilvK or ilvE

11. Valine transaminase (VALTA), EC 2.6.1.42, 2.6.1.6
   3-Methyl-2-oxobutanoate + L-Glutamate => 2-Oxoglutarate + L-Valine  (cytosol)
   Genes: ilvK or ilvE

12. 2-aceto-2-hydroxybutanoate synthase (ACHBS), EC 2.2.1.6
   2-Oxobutanoate + H+ + Pyruvate => (S)-2-Aceto-2-hydroxybutanoate + CO2  (cytosol)
   Genes: alsS or (ilvB and ilvH)

13. Ketol-acid reductoisomerase (2-Acetolactate) (KARA2), EC 1.1.1.86
   (S)-2-Aceto-2-hydroxybutanoate + H+ + NADPH => (R)-2,3-Dihydroxy-3-methylpentanoate + NADP+  (cytosol)
   Genes: ilvC

14. Dihydroxy-acid dehydratase (2,3-dihydroxy-3-methylpentanoate) (DHAD2), EC 4.2.1.9
   (R)-2,3-Dihydroxy-3-methylpentanoate => (S)-3-Methyl-2-oxopentanoate + H2O  (cytosol)
   Genes: ilvD

15. Isoleucine transaminase (ILETA), EC 2.6.1.42
   (S)-3-Methyl-2-oxopentanoate + L-Glutamate => 2-Oxoglutarate + L-Isoleucine  (cytosol)
   Genes: ilvE or ilvK

Genes: ydbM, ldeJ, fadE, ilvD, ilvE, ilvK, leuB, leuA, leuC, leuD, ilvC, ilvB, ilvH, alsS